Glycine, serine, alanine, and threonine metabolism in Raoultella planticola ATCC 33531
Subsystem of AGORA 1.03 Raoultella planticola ATCC 33531, a genome-scale metabolic model of Raoultella planticola ATCC 33531. It holds 28 reactions and 50 genes.

reaction | equation | compartment | EC | gene rule | PMID
AACTOOR: Aminoacetone:Oxygen Oxidoreductase (Deaminating) (Flavin-Containing) | ammonioacetone + Water + O2 → Hydrogen peroxide + methylglyoxal + Ammonium | cytosol | 1.4.3.21, 1.4.3.4, 1.4.3.6 | g.242501.CDS.3315 | -
ASPKi: aspartate kinase, irreversible | L-aspartate(1-) + ATP → 4-Phospho-L-aspartate + ADP | cytosol | - | (g.242501.CDS.677 or g.242501.CDS.279 or g.242501.CDS.821) or g.242501.CDS.411 | -
ASAD: aspartate-semialdehyde dehydrogenase | L-Aspartate 4-semialdehyde + Nicotinamide adenine dinucleotide phosphate + hydrogenphosphate ⇌ 4-Phospho-L-aspartate + proton + Nicotinamide adenine dinucleotide phosphate - reduced | cytosol | 1.2.1.11 | (g.242501.CDS.2596 or g.242501.CDS.1609) or (g.242501.CDS.2596 or g.242501.CDS.1609) | -
CHOLSH: Choline sulfate sulfohydrolase | Choline sulfate + Water → Choline + proton + sulfate | cytosol | 3.1.6.6 | g.242501.CDS.4863 | -
CHOLD: choline dehydrogenase | Choline + Nicotinamide adenine dinucleotide → betaine aldehyde + proton + Nicotinamide adenine dinucleotide - reduced | cytosol | 1.1.1, 1.1.1.1 | (g.242501.CDS.2567 or g.242501.CDS.4785 or g.242501.CDS.2124) or (g.242501.CDS.1172 or g.242501.CDS.3181 or g.242501.CDS.242 or g.242501.CDS.3575 or g.242501.CDS.934 or g.242501.CDS.3085 or g.242501.CDS.3334) | -
BETALDHx: betaine-aldehyde dehydrogenase | betaine aldehyde + Water + Nicotinamide adenine dinucleotide → glycine betaine + 2 proton + Nicotinamide adenine dinucleotide - reduced | cytosol | 1.2.1.8 | g.242501.CDS.4521 | -
BETALDHy: betaine-aldehyde dehydrogenase | betaine aldehyde + Water + Nicotinamide adenine dinucleotide phosphate → glycine betaine + 2 proton + Nicotinamide adenine dinucleotide phosphate - reduced | cytosol | 1.2.1.8 | g.242501.CDS.4521 | -
D_PROHOX: pro-D[c]:oxygen oxidoreductase (deaminating) | O2 + D-proline → 1-pyrroline-2-carboxylate + Hydrogen peroxide + proton | cytosol | - | g.242501.CDS.47 | -
HSDx: homoserine dehydrogenase (NADH) | L-homoserine + Nicotinamide adenine dinucleotide ⇌ L-Aspartate 4-semialdehyde + proton + Nicotinamide adenine dinucleotide - reduced | cytosol | - | (g.242501.CDS.821 or g.242501.CDS.677) or (g.242501.CDS.677 or g.242501.CDS.821) | -
HSDy: homoserine dehydrogenase (NADPH) | L-homoserine + Nicotinamide adenine dinucleotide phosphate ⇌ L-Aspartate 4-semialdehyde + proton + Nicotinamide adenine dinucleotide phosphate - reduced | cytosol | 1.1.1.3 | (g.242501.CDS.821 or g.242501.CDS.677) or (g.242501.CDS.821 or g.242501.CDS.677) | -
HSK: homoserine kinase | ATP + L-homoserine → ADP + proton + O-phosphonato-L-homoserine(2-) | cytosol | 2.7.1.39 | g.242501.CDS.309 or g.242501.CDS.35 | -
THRS: Threonine Synthase | Water + O-phosphonato-L-homoserine(2-) → hydrogenphosphate + L-threonine | cytosol | 4.2.3.1 | g.242501.CDS.6 | -
THRAi: Threonine aldolase | L-threonine → acetaldehyde + Glycine | cytosol | - | g.242501.CDS.4764 | -
GCCa: glycine-cleavage complex | Glycine + proton + Lipoylprotein → S-Aminomethyldihydrolipoylprotein + carbon dioxide | cytosol | 1.4.4.2 | g.242501.CDS.1193 | -
GCCb: glycine cleavage complex | S-Aminomethyldihydrolipoylprotein + 5,6,7,8-Tetrahydrofolate → Dihydrolipolprotein + 5,10-Methylenetetrahydrofolate + Ammonium | cytosol | 2.1.2.10 | (g.242501.CDS.1135 and g.242501.CDS.1789) or g.242501.CDS.2143 | -
GCCc: glycine-cleavage complex | Dihydrolipolprotein + Nicotinamide adenine dinucleotide → proton + Lipoylprotein + Nicotinamide adenine dinucleotide - reduced | cytosol | 1.8.1.4 | g.242501.CDS.41 or (g.242501.CDS.1193 and g.242501.CDS.1789) or (g.242501.CDS.1789 and unknown genes | -
GHMT2r: Glycine Hydroxymethyltransferase, Reversible | L-serine + 5,6,7,8-Tetrahydrofolate ⇌ Glycine + Water + 5,10-Methylenetetrahydrofolate | cytosol | 2.1.2.1 | g.242501.CDS.2028 or g.242501.CDS.1443 | -
GLYAT: glycine C-acetyltransferase | Acetyl-CoA + Glycine ⇌ L-2-amino-3-oxobutanoic acid + Coenzyme A | cytosol | 2.3.1.29, 2.3.1.37 | g.242501.CDS.1585 | -
THRD: L-threonine dehydrogenase | Nicotinamide adenine dinucleotide + L-threonine → L-2-amino-3-oxobutanoic acid + proton + Nicotinamide adenine dinucleotide - reduced | cytosol | 1.1.1.103 | (g.242501.CDS.1473 or g.242501.CDS.2528) or (g.242501.CDS.1473 or g.242501.CDS.2528) | -
THRD_L: L-Threonine Deaminase | L-threonine → 2-Oxobutanoate + Ammonium | cytosol | 4.3.1.19 | g.242501.CDS.2485 or g.242501.CDS.587 or g.242501.CDS.2649 | -
PGCDr: 3-Phospho-D-glycerateNAD+ 2-oxidoreductase | 3-Phospho-D-glycerate + Nicotinamide adenine dinucleotide ⇌ 3-phosphonatooxypyruvate(3-) + proton + Nicotinamide adenine dinucleotide - reduced | cytosol | - | g.242501.CDS.4364 or g.242501.CDS.2106 or g.242501.CDS.4228 or g.242501.CDS.621 or g.242501.CDS.4134 or g.242501.CDS.1103 | -
PSERT: Phosphoserine Transaminase | 3-phosphonatooxypyruvate(3-) + L-glutamate(1-) → 2-Oxoglutarate + O-Phospho-L-serine | cytosol | 2.6.1.52 | g.242501.CDS.4362 | -
PSP_L: Phosphoserine Phosphatase (L-Serine) | Water + O-Phospho-L-serine → hydrogenphosphate + L-serine | cytosol | 3.1.3.3 | g.242501.CDS.735 or g.242501.CDS.5138 | -
CYSTS2: L-Serine hydro-lyase (adding homocysteine) | Hydrogen sulfide + L-serine → L-cysteine + Water | cytosol | - | g.242501.CDS.1052 | -
SPTc: serine-pyruvate aminotransferase | pyruvate + L-serine ⇌ L-alanine + 3-hydroxypyruvate | cytosol | 2.6.1.51 | g.242501.CDS.4873 and g.242501.CDS.4873 | -
GLYD: glycerate dehydrogenase | proton + 3-hydroxypyruvate + Nicotinamide adenine dinucleotide - reduced ⇌ D-glycerate + Nicotinamide adenine dinucleotide | cytosol | - | g.242501.CDS.4473 or g.242501.CDS.4473 or g.242501.CDS.4473 | -
GLYDy: Glycerate dehydrogenase (NADP) | proton + 3-hydroxypyruvate + Nicotinamide adenine dinucleotide phosphate - reduced ⇌ D-glycerate + Nicotinamide adenine dinucleotide phosphate | cytosol | - | g.242501.CDS.4473 or g.242501.CDS.4473 | -
SERD_D: d_Serine deaminase | D-serine → Ammonium + pyruvate | cytosol | 4.3.1.18 | g.242501.CDS.1432 | -